stearate biosynthesis I (animals and fungi) in an organism or community that the file does not name
Subsystem of Mergem of CHO translated to metanetx (mergem v1.1.0) (natJimenez/eukaryo_methods), a genome-scale metabolic model of an organism or community that the file does not name. It holds 6 reactions and 41 genes.

- palmitate + CoA + ATP → palmitoyl-CoA + diphosphate + AMP in the cytosol. palmitate-CoA ligase, encoded by gp_EGV__NINE____TWO____ZERO____SEVEN____FIVE______FOUR____SIX______ONE__ or gp_EGW__ZERO____SIX____SEVEN____SIX____FOUR______FOUR____SIX______ONE__ or gp_EGV__NINE____SEVEN____FOUR____SEVEN____NINE______FOUR____SIX______ONE__ or gp_EGW__ONE____THREE____ZERO____FIVE____EIGHT______FOUR____SIX______ONE__ or gp_EGV__NINE____EIGHT____ONE____THREE____FIVE______FOUR____SIX______ONE__ or gp_EGV__NINE____THREE____SEVEN____THREE____SEVEN______FOUR____SIX______ONE__ or gp_EGW__ZERO____FOUR____NINE____NINE____SIX______FOUR____SIX______ONE__ or gp_EGW__ZERO____ZERO____ONE____EIGHT____ZERO______FOUR____SIX______ONE__ or gp_EGW__ZERO____NINE____SEVEN____NINE____TWO______FOUR____SIX______ONE__ or gp_EGW__ZERO____NINE____SEVEN____NINE____ONE______FOUR____SIX______ONE__ or gp_EGV__NINE____SEVEN____FOUR____SEVEN____SEVEN______FOUR____SIX______ONE__ or gp_EGV__NINE____FOUR____EIGHT____FIVE____ZERO______FOUR____SIX______ONE__ or gp_EGW__ZERO____FOUR____EIGHT____TWO____EIGHT______FOUR____SIX______ONE__ or gp_EGW__ONE____THREE____EIGHT____ZERO____FIVE______FOUR____SIX______ONE__ or gp_EGW__ZERO____THREE____SEVEN____FOUR____NINE______FOUR____SIX______ONE__.
- malonyl-CoA + palmitoyl-CoA + H+ → 3-oxooctadecanoyl-CoA + CO2 + CoA in the cytosol. 3-oxooctadecanoyl-CoA synthase, encoded by gp_EGV__NINE____FIVE____ZERO____FOUR____EIGHT______FOUR____SIX______ONE__ or gp_EGV__NINE____EIGHT____TWO____FOUR____NINE______FOUR____SIX______ONE__ or gp_EGW__ZERO____SEVEN____SIX____THREE____SEVEN______FOUR____SIX______ONE__ or gp_EGW__ZERO____FIVE____ZERO____SEVEN____THREE______FOUR____SIX______ONE__ or gp_EGV__NINE____TWO____ZERO____FIVE____THREE______FOUR____SIX______ONE__ or gp_EGW__ONE____ZERO____FOUR____ONE____ZERO______FOUR____SIX______ONE__ or gp_EGW__ZERO____EIGHT____ONE____TWO____TWO______FOUR____SIX______ONE__.
- 3-oxooctadecanoyl-CoA + NADPH + H+ → (3R)-3-hydroxyoctadecanoyl-CoA + NADP+ in the cytosol. 3-oxo-stearoyl-CoA-reductase, no gene assigned.
- (3R)-3-hydroxyoctadecanoyl-CoA → (2E)-octadec-2-enoyl-CoA + H2O in the cytosol. 3-hydroxystearoyl-dehydratase, encoded by gp_EGW__ZERO____EIGHT____SIX____FIVE____SEVEN______FOUR____SIX______ONE__.
- (2E)-octadec-2-enoyl-CoA + NADPH + H+ → stearoyl-CoA + NADP+ in the cytosol. trans-2,3-stearoyl-CoA-reductase (NADPH, B-specific), no gene assigned.
- stearoyl-CoA + H2O → H+ + stearate + CoA in the cytosol. stearoyl-CoA hydrolase, encoded by gp_EGV__NINE____SEVEN____SIX____NINE____ONE______FOUR____SIX______ONE__ or gp_EGV__NINE____TWO____FIVE____EIGHT____NINE______FOUR____SIX______ONE__ or gp_EGW__ZERO____ONE____SIX____THREE____EIGHT______FOUR____SIX______ONE__ or gp_EGW__ZERO____ONE____FIVE____NINE____EIGHT______FOUR____SIX______ONE__ or gp_EGW__ZERO____THREE____THREE____FIVE____TWO______FOUR____SIX______ONE__ or gp_EGW__ZERO____ONE____SIX____THREE____SEVEN______FOUR____SIX______ONE__ or gp_EGW__ZERO____ONE____SIX____THREE____FIVE______FOUR____SIX______ONE__ or gp_EGW__ONE____FIVE____ONE____SEVEN____THREE______FOUR____SIX______ONE__ or gp_EGV__NINE____EIGHT____THREE____ONE____THREE______FOUR____SIX______ONE__ or gp_EGV__NINE____SEVEN____THREE____FOUR____ONE______FOUR____SIX______ONE__ or gp_EGW__ZERO____ONE____SIX____THREE____TWO______FOUR____SIX______ONE__ or gp_EGW__ONE____ZERO____EIGHT____FIVE____TWO______FOUR____SIX______ONE__ or gp_EGW__ZERO____NINE____THREE____NINE____SEVEN______FOUR____SIX______ONE__ or gp_EGW__ZERO____ONE____FIVE____NINE____NINE______FOUR____SIX______ONE__ or gp_EGW__ONE____ZERO____SEVEN____FIVE____THREE______FOUR____SIX______ONE__ or gp_EGW__ZERO____ONE____SIX____THREE____ONE______FOUR____SIX______ONE__ or gp_EGW__ZERO____ONE____SIX____THREE____FOUR______FOUR____SIX______ONE__ or gp_EGW__ZERO____ONE____SIX____THREE____SIX______FOUR____SIX______ONE__.